Purine synthesis in Staphylococcus aureus subsp aureus VRS11a
Subsystem of AGORA2 Staphylococcus aureus subsp aureus VRS11a, a genome-scale metabolic model of Staphylococcus aureus subsp aureus VRS11a, version 2.01. It holds 11 reactions and 12 genes.

- N6-(1,2-Dicarboxyethyl)-AMP ⇌ AMP + Fumarate in the cytosol. adenylsuccinate lyase (EC 4.3.2.2), encoded by MQU_RS14885.
- (S)-2-[5-Amino-1-(5-phospho-D-ribosyl)imidazole-4-carboxamido]succinate ⇌ 5-Amino-1-(5-Phospho-D-ribosyl)imidazole-4-carboxamide + Fumarate in the cytosol. adenylosuccinate lyase (EC 4.3.2.2), encoded by MQU_RS14885.
- 10-Formyltetrahydrofolate + 5-Amino-1-(5-Phospho-D-ribosyl)imidazole-4-carboxamide ⇌ 5-Formamido-1-(5-phospho-D-ribosyl)imidazole-4-carboxamide + 5,6,7,8-Tetrahydrofolate in the cytosol. Phosphoribosylaminoimidazolecarboxamide Formyltransferase (EC 2.1.2.3), encoded by 1116224.3.1019_12.peg.
- H2O + IMP ⇌ 5-Formamido-1-(5-phospho-D-ribosyl)imidazole-4-carboxamide in the cytosol. IMP Cyclohydrolase (EC 2.1.2.3, 3.5.4.10), encoded by 1116224.3.1019_12.peg.
- L-glutamine + H2O + 5-Phospho-alpha-D-ribose 1-diphosphate → L-glutamate + Diphosphate + 5-Phospho-beta-D-ribosylamine in the cytosol. Glutamine Phosphoribosyldiphosphate Amidotransferase (EC 2.4.2.14), encoded by 1116224.3.1016.peg.
- ATP + Glycine + 5-Phospho-beta-D-ribosylamine → ADP + N1-(5-Phospho-D-ribosyl)glycinamide + H+ + phosphate in the cytosol. phosphoribosylglycinamide synthetase (EC 6.3.4.13), encoded by 1116224.3.1020.peg.
- 10-Formyltetrahydrofolate + N1-(5-Phospho-D-ribosyl)glycinamide → N2-Formyl-N1-(5-phospho-D-ribosyl)glycinamide + H+ + 5,6,7,8-Tetrahydrofolate in the cytosol. phosphoribosylglycinamide formyltransferase, irreversible (EC 2.1.2.2), encoded by 1116224.3.1018_3.peg.
- ATP + N2-Formyl-N1-(5-phospho-D-ribosyl)glycinamide + L-glutamine + H2O → ADP + 2-(Formamido)-N1-(5-phospho-D-ribosyl)acetamidine + L-glutamate + H+ + phosphate in the cytosol. Phosphoribosylformylglycinamidine Synthase (EC 6.3.5.3), encoded by 1116224.3.1013_7.peg or 1116224.3.1014_6.peg or 1116224.3.1015_5.peg.
- ATP + 2-(Formamido)-N1-(5-phospho-D-ribosyl)acetamidine → ADP + 5-amino-1-(5-phospho-D-ribosyl)imidazole + 2 H+ + phosphate in the cytosol. phosphoribosylaminoimidazole synthase (EC 6.3.3.1), encoded by 1116224.3.1017_8.peg.
- 5-amino-1-(5-phospho-D-ribosyl)imidazole + ATP + Bicarbonate → 5-amino-1-(5-phospho-D-ribosyl)imidazole-4-carboxylate + ADP + H+ + phosphate in the cytosol. Phosphoribosylaminoimidazole carboxylase (EC 4.1.1.21), encoded by 1116224.3.1010_22.peg or 1116224.3.1011_15.peg.
- 5-amino-1-(5-phospho-D-ribosyl)imidazole-4-carboxylate + L-aspartate + ATP → (S)-2-[5-Amino-1-(5-phospho-D-ribosyl)imidazole-4-carboxamido]succinate + ADP + H+ + phosphate in the cytosol. phosphoribosylaminoimidazolesuccinocarboxamide synthase (EC 6.3.2.6), encoded by 1116224.3.1012_10.peg.

Genes: MQU_RS14885, 1116224.3.1019_12.peg, 1116224.3.1010_22.peg, 1116224.3.1011_15.peg, 1116224.3.1018_3.peg, 1116224.3.1016.peg, 1116224.3.1020.peg, 1116224.3.1017_8.peg, 1116224.3.1012_10.peg, 1116224.3.1013_7.peg, 1116224.3.1014_6.peg, 1116224.3.1015_5.peg